Biosynthesis of cofactors - Schleiferilactobacillus harbinensis
KEGG pathway lhb01240
Organism: Schleiferilactobacillus harbinensis (Prokaryotes > Bacteria > Bacilli > Schleiferilactobacillus)
Derived from the reference map by orthology, which does not show that the pathway is active here.
Class: Pathway map

## C1-unit interconversion, prokaryotes (module M00140, complete in this genome)
1) Tetrahydrofolate => 5,10-Methylenetetrahydrofolate. 5,10-Methylenetetrahydrofolate + Glycine + H2O <=> Tetrahydrofolate + L-Serine (R00945, EC 2.1.2.1). Catalysed by glycine hydroxymethyltransferase: D1010_07650.
2) 5,10-Methylenetetrahydrofolate <=> 5,10-Methenyltetrahydrofolate. 5,10-Methylenetetrahydrofolate + NADP+ <=> 5,10-Methenyltetrahydrofolate + NADPH (R01220, EC 1.5.1.5). Catalysed by methylenetetrahydrofolate dehydrogenase (NADP+) / methenyltetrahydrofolate cyclohydrolase: D1010_10755.
3) 5,10-Methenyltetrahydrofolate <=> 10-Formyltetrahydrofolate. 5,10-Methenyltetrahydrofolate + H2O <=> 10-Formyltetrahydrofolate + H+ (R01655, EC 3.5.4.9). Catalysed by methylenetetrahydrofolate dehydrogenase (NADP+) / methenyltetrahydrofolate cyclohydrolase: D1010_10755.
4) 10-Formyltetrahydrofolate => Tetrahydrofolate. Tetrahydrofolate + Formate + ATP <=> ADP + Orthophosphate + 10-Formyltetrahydrofolate (R00943, EC 6.3.4.3). Catalysed by formate--tetrahydrofolate ligase: D1010_08795.

## Pimeloyl-ACP biosynthesis, BioC-BioH pathway, malonyl-ACP => pimeloyl-ACP (module M00572, partly present)
1) Malonyl-[acyl-carrier protein] => Malonyl-[acp] methyl ester. Reaction R09543. No gene is listed for this step.
2) Malonyl-[acp] methyl ester => 3-Ketoglutaryl-[acp] methyl ester. Malonyl-[acp] methyl ester + Malonyl-[acyl-carrier protein] <=> 3-Ketoglutaryl-[acp] methyl ester + CO2 + Acyl-carrier protein (R10115, EC 2.3.1.179). Catalysed by 3-oxoacyl-[acyl-carrier-protein] synthase II: fabF (D1010_16230).
3) 3-Ketoglutaryl-[acp] methyl ester => 3-Hydroxyglutaryl-[acp] methyl ester. 3-Ketoglutaryl-[acp] methyl ester + NADPH + H+ <=> 3-Hydroxyglutaryl-[acp] methyl ester + NADP+ (R10116, EC 1.1.1.100). Catalysed by 3-oxoacyl-[acyl-carrier protein] reductase: D1010_05090, D1010_16240.
4) 3-Hydroxyglutaryl-[acp] methyl ester => Enoylglutaryl-[acp] methyl ester. 3-Hydroxyglutaryl-[acp] methyl ester <=> Enoylglutaryl-[acp] methyl ester + H2O (R10117, EC 4.2.1.59). Catalysed by 3-hydroxyacyl-[acyl-carrier-protein] dehydratase: D1010_16220, fabZ (D1010_16265).
5) Enoylglutaryl-[acp] methyl ester => Glutaryl-[acp] methyl ester. Enoylglutaryl-[acp] methyl ester + NADPH + H+ <=> Glutaryl-[acp] methyl ester + NADP+ (R10118, EC 1.3.1.10). Catalysed by enoyl-[acyl-carrier protein] reductase I: fabI (D1010_16200).
6) Glutaryl-[acp] methyl ester => 3-Ketopimeloyl-[acp] methyl ester. Glutaryl-[acp] methyl ester + Malonyl-[acyl-carrier protein] <=> 3-Ketopimeloyl-[acp] methyl ester + CO2 + Acyl-carrier protein (R10119, EC 2.3.1.179). Catalysed by 3-oxoacyl-[acyl-carrier-protein] synthase II: fabF.
7) 3-Ketopimeloyl-[acp] methyl ester => 3-Hydroxypimeloyl-[acp] methyl ester. 3-Ketopimeloyl-[acp] methyl ester + NADPH + H+ <=> 3-Hydroxypimeloyl-[acp] methyl ester + NADP+ (R10120, EC 1.1.1.100). Catalysed by 3-oxoacyl-[acyl-carrier protein] reductase: D1010_05090, D1010_16240.
8) 3-Hydroxypimeloyl-[acp] methyl ester => Enoylpimeloyl-[acp] methyl ester. 3-Hydroxypimeloyl-[acp] methyl ester <=> Enoylpimeloyl-[acp] methyl ester + H2O (R10121, EC 4.2.1.59). Catalysed by 3-hydroxyacyl-[acyl-carrier-protein] dehydratase: D1010_16220, fabZ.
9) Enoylpimeloyl-[acp] methyl ester => Pimeloyl-[acyl-carrier protein] methyl ester. Enoylpimeloyl-[acp] methyl ester + NADPH + H+ <=> Pimeloyl-[acyl-carrier protein] methyl ester + NADP+ (R10122, EC 1.3.1.10). Catalysed by enoyl-[acyl-carrier protein] reductase I: fabI.
10) Pimeloyl-[acyl-carrier protein] methyl ester => Pimeloyl-[acyl-carrier protein]. Reaction R09725. No gene is listed for this step.

## De novo pyrimidine biosynthesis, glutamine (+ PRPP) => UMP (module M00051, partly present)
1) L-Glutamine => Carbamoyl phosphate. 2 ATP + L-Glutamine + HCO3- + H2O <=> 2 ADP + Orthophosphate + L-Glutamate + Carbamoyl phosphate (R00575, EC 6.3.5.5). Catalysed by carbamoyl-phosphate synthase large subunit: carB (D1010_06765), D1010_08720; carbamoyl-phosphate synthase small subunit: D1010_06770, D1010_08725.
2) Carbamoyl phosphate => N-Carbamoyl-L-aspartate. Carbamoyl phosphate + L-Aspartate <=> Orthophosphate + N-Carbamoyl-L-aspartate (R01397, EC 2.1.3.2). Catalysed by aspartate carbamoyltransferase catalytic subunit: D1010_06780.
3) N-Carbamoyl-L-aspartate => (S)-Dihydroorotate. (S)-Dihydroorotate + H2O <=> N-Carbamoyl-L-aspartate (R01993, EC 3.5.2.3). Catalysed by dihydroorotase: D1010_06775.
4) (S)-Dihydroorotate => Orotate. (S)-Dihydroorotate + Fumarate <=> Orotate + Succinate (R01867, EC 1.3.98.1). Catalysed by dihydroorotate dehydrogenase (fumarate): D1010_09270.
5) Orotate + 5-Phospho-alpha-D-ribose 1-diphosphate => Orotidine 5'-phosphate. Orotidine 5'-phosphate + Diphosphate <=> Orotate + 5-Phospho-alpha-D-ribose 1-diphosphate (R01870, EC 2.4.2.10). Catalysed by orotate phosphoribosyltransferase: D1010_02100.
6) Orotidine 5'-phosphate => UMP. Orotidine 5'-phosphate <=> UMP + CO2 (R00965, EC 4.1.1.23). Catalysed by orotidine-5'-phosphate decarboxylase: pyrF (D1010_02095).

## Adenine ribonucleotide biosynthesis, IMP => ADP,ATP (module M00049, partly present)
1) IMP => N6-(1,2-Dicarboxyethyl)-AMP. GTP + IMP + L-Aspartate <=> GDP + Orthophosphate + N6-(1,2-Dicarboxyethyl)-AMP (R01135, EC 6.3.4.4). Catalysed by adenylosuccinate synthase: D1010_00450.
2) N6-(1,2-Dicarboxyethyl)-AMP => AMP. N6-(1,2-Dicarboxyethyl)-AMP <=> Fumarate + AMP (R01083, EC 4.3.2.2). Catalysed by adenylosuccinate lyase: purB (D1010_11740).
3) AMP => ADP. ATP + AMP <=> 2 ADP (R00127, EC 2.7.4.3). Catalysed by adenylate kinase: D1010_04245.
4) ADP => ATP. Reaction R00331. No gene is listed for this step.

## Pyrimidine ribonucleotide biosynthesis, UMP => UDP/UTP,CDP/CTP (module M00052, partly present)
1) UMP <=> UDP. ATP + UMP <=> ADP + UDP (R00158, EC 2.7.4.22). Catalysed by uridylate kinase: D1010_10320.
2) UDP <=> UTP. Reaction R00156. No gene is listed for this step.
3) UTP => CTP. ATP + UTP + Ammonia <=> ADP + Orthophosphate + CTP (R00571, EC 6.3.4.2). Catalysed by CTP synthase: D1010_03720. Alternatively: ATP + UTP + L-Glutamine + H2O <=> ADP + Orthophosphate + CTP + L-Glutamate (R00573, EC 6.3.4.2). Catalysed by CTP synthase: D1010_03720.
4) CTP <=> CDP. Reaction R00570. No gene is listed for this step.

## Coenzyme A biosynthesis, pantothenate => CoA (module M00120, partly present)
1) Pantothenate => D-4'-Phosphopantothenate. ATP + Pantothenate <=> ADP + D-4'-Phosphopantothenate (R03018, EC 2.7.1.33). Catalysed by type I pantothenate kinase: D1010_12505.
2) D-4'-Phosphopantothenate => (R)-4'-Phosphopantothenoyl-L-cysteine. Reaction R04230 or R04231. No gene is listed for this step.
3) (R)-4'-Phosphopantothenoyl-L-cysteine => Pantetheine 4'-phosphate. Reaction R03269. No gene is listed for this step.
4) Pantetheine 4'-phosphate => Dephospho-CoA. ATP + Pantetheine 4'-phosphate <=> Diphosphate + Dephospho-CoA (R03035, EC 2.7.7.3). Catalysed by pantetheine-phosphate adenylyltransferase: coaD (D1010_08140).
5) Dephospho-CoA => CoA. ATP + Dephospho-CoA <=> ADP + CoA (R00130, EC 2.7.1.24). Catalysed by dephospho-CoA kinase: D1010_07080.

## Further reactions
L-Glutamate => L-Glutamyl-tRNA(Glu). tRNA(Glu) + L-Glutamate + ATP <=> L-Glutamyl-tRNA(Glu) + Diphosphate + AMP (R05578, EC 6.1.1.24). Catalysed by nondiscriminating glutamyl-tRNA synthetase: D1010_05560.
Coproporphyrinogen III => Protoporphyrinogen IX. Coproporphyrinogen III + 2 S-Adenosyl-L-methionine <=> Protoporphyrinogen IX + 2 CO2 + 2 L-Methionine + 2 5'-Deoxyadenosine (R06895, EC 1.3.98.3). Catalysed by oxygen-independent coproporphyrinogen III oxidase: D1010_10225.
5-Amino-6-(5'-phospho-D-ribitylamino)uracil => 5-Amino-6-(1-D-ribitylamino)uracil. 5-Amino-6-(5'-phospho-D-ribitylamino)uracil + H2O <=> 5-Amino-6-(1-D-ribitylamino)uracil + Orthophosphate (R07280, EC 3.1.3.104). Catalysed by FMN hydrolase / 5-amino-6-(5-phospho-D-ribitylamino)uracil phosphatase: D1010_02320; 5-amino-6-(5-phospho-D-ribitylamino)uracil phosphatase: D1010_09130.
Riboflavin => FMN. ATP + Riboflavin <=> ADP + FMN (R00549, EC 2.7.1.26). Catalysed by riboflavin kinase / FMN adenylyltransferase: ribF (D1010_10230).
FMN => FAD. ATP + FMN <=> Diphosphate + FAD (R00161, EC 2.7.7.2). Catalysed by riboflavin kinase / FMN adenylyltransferase: ribF.
Adenylyl-[sulfur-carrier protein] => Thiocarboxy-[sulfur-carrier protein]. [Enzyme]-S-sulfanylcysteine + Adenylyl-[sulfur-carrier protein] + Reduced acceptor <=> AMP + Thiocarboxy-[sulfur-carrier protein] + [Enzyme]-cysteine + Acceptor (R07461, EC 2.8.1.4). Catalysed by tRNA uracil 4-sulfurtransferase: thiI (D1010_07835).
4-Amino-2-methyl-5-(phosphooxymethyl)pyrimidine => 4-Amino-5-hydroxymethyl-2-methylpyrimidine diphosphate. ATP + 4-Amino-2-methyl-5-(phosphooxymethyl)pyrimidine <=> ADP + 4-Amino-5-hydroxymethyl-2-methylpyrimidine diphosphate (R04509, EC 2.7.4.7). Catalysed by hydroxymethylpyrimidine/phosphomethylpyrimidine kinase: thiD (D1010_00580).
1,4-Dihydroxy-2-naphthoate + all-trans-Polyprenyl diphosphate => Demethylmenaquinol. all-trans-Polyprenyl diphosphate + 1,4-Dihydroxy-2-naphthoate <=> Demethylmenaquinol + Diphosphate + CO2 (R10757, EC 2.5.1.74). Catalysed by 1,4-dihydroxy-2-naphthoate polyprenyltransferase: D1010_08575.
Nicotinate D-ribonucleotide => Deamino-NAD+. ATP + Nicotinate D-ribonucleotide <=> Diphosphate + Deamino-NAD+ (R03005, EC 2.7.7.18). Catalysed by nicotinate-nucleotide adenylyltransferase: D1010_11030.
Deamino-NAD+ => NAD+. ATP + Deamino-NAD+ + Ammonia <=> AMP + Diphosphate + NAD+ (R00189, EC 6.3.1.5). Catalysed by NAD+ synthase: nadE (D1010_11885).
D-Fructose 6-phosphate => D-Mannose 6-phosphate. D-Mannose 6-phosphate <=> D-Fructose 6-phosphate (R00772, EC 5.3.1.8). Catalysed by mannose-6-phosphate isomerase: manA (D1010_00745).
Dihydropteroate => Dihydrofolate. ATP + Dihydropteroate + L-Glutamate <=> ADP + Orthophosphate + Dihydrofolate (R02237, EC 6.3.2.12, 6.3.2.17). Catalysed by dihydrofolate synthase / folylpolyglutamate synthase: D1010_07850.
Dihydrofolate <=> Tetrahydrofolate. Tetrahydrofolate + NAD+ <=> Dihydrofolate + NADH + H+ (R00936, EC 1.5.1.3). Catalysed by dihydrofolate reductase: D1010_08415.
Dihydrofolate <=> Tetrahydrofolate. Tetrahydrofolate + NADP+ <=> Dihydrofolate + NADPH + H+ (R00939, EC 1.5.1.3). Catalysed by dihydrofolate reductase: D1010_08415.
D-Glucose 1-phosphate => UDP-glucose. UTP + D-Glucose 1-phosphate <=> Diphosphate + UDP-glucose (R00289, EC 2.7.7.9). Catalysed by UTP--glucose-1-phosphate uridylyltransferase: galU (D1010_04735), D1010_05240.
beta-D-Glucuronoside => D-Glucuronate. H2O + beta-D-Glucuronoside <=> D-Glucuronate + Alcohol (R01478, EC 3.2.1.31). Catalysed by beta-glucuronidase: uidA (D1010_02555), uidA (D1010_16380).
2-Dehydropantoate => (R)-Pantoate. (R)-Pantoate + NADP+ <=> 2-Dehydropantoate + NADPH + H+ (R02472, EC 1.1.1.169). Catalysed by 2-dehydropantoate 2-reductase: D1010_15285, D1010_16060.
Thiamine => Thiamin diphosphate. ATP + Thiamine <=> AMP + Thiamin diphosphate (R00619, EC 2.7.6.2). Catalysed by thiamine pyrophosphokinase: D1010_10655.
L-Valine <=> 3-Methyl-2-oxobutanoic acid. L-Valine + 2-Oxoglutarate <=> 3-Methyl-2-oxobutanoic acid + L-Glutamate (R01214, EC 2.6.1.42). Catalysed by branched-chain amino acid aminotransferase: D1010_00605.
Phylloquinone => Phylloquinol. Phylloquinone + NADH + H+ <=> Phylloquinol + NAD+ (R03816, EC 1.6.5.2). Catalysed by NAD(P)H dehydrogenase (quinone): D1010_04510; NAD(P)H dehydrogenase (quinone): D1010_17785.
Heme => Heme O. Heme + H2O + trans,trans-Farnesyl diphosphate <=> Heme O + Diphosphate (R07411, EC 2.5.1.141). Catalysed by heme o synthase: D1010_02595.
Menaquinone => Menaquinol. Menaquinone + H+ + NADH <=> Menaquinol + NAD+ (R02964, EC 1.6.5.2). Catalysed by NAD(P)H dehydrogenase (quinone): D1010_04510; NAD(P)H dehydrogenase (quinone): D1010_17785.
NAD+ => NADP+. ATP + NAD+ <=> ADP + NADP+ (R00104, EC 2.7.1.23). Catalysed by NAD+ kinase: D1010_05020.
Dihydrofolate <=> Folate. Dihydrofolate + NAD+ <=> Folate + NADH + H+ (R02235, EC 1.5.1.3). Catalysed by dihydrofolate reductase: D1010_08415.
Folate => Tetrahydrofolate. Tetrahydrofolate + 2 NAD+ <=> Folate + 2 NADH + 2 H+ (R00937, EC 1.5.1.3). Catalysed by dihydrofolate reductase: D1010_08415.
Tetrahydrofolate <=> THF-L-glutamate. ATP + Tetrahydrofolate + L-Glutamate <=> ADP + Orthophosphate + THF-L-glutamate (R00942, EC 6.3.2.17). Catalysed by dihydrofolate synthase / folylpolyglutamate synthase: D1010_07850.
Folate => Tetrahydrofolate. Tetrahydrofolate + 2 NADP+ <=> Folate + 2 NADPH + 2 H+ (R00940, EC 1.5.1.3). Catalysed by dihydrofolate reductase: D1010_08415.
Dihydrofolate <=> Folate. Dihydrofolate + NADP+ <=> Folate + NADPH + H+ (R02236, EC 1.5.1.3). Catalysed by dihydrofolate reductase: D1010_08415.
4-Amino-5-hydroxymethyl-2-methylpyrimidine => 4-Amino-2-methyl-5-(phosphooxymethyl)pyrimidine. ATP + 4-Amino-5-hydroxymethyl-2-methylpyrimidine <=> ADP + 4-Amino-2-methyl-5-(phosphooxymethyl)pyrimidine (R03471, EC 2.7.1.49). Catalysed by hydroxymethylpyrimidine/phosphomethylpyrimidine kinase: thiD.
Pyridoxal <=> Pyridoxal phosphate. ATP + Pyridoxal <=> ADP + Pyridoxal phosphate (R00174, EC 2.7.1.35). Catalysed by pyridoxine kinase: D1010_16420.
L-Methionine => S-Adenosyl-L-methionine. Orthophosphate + Diphosphate + S-Adenosyl-L-methionine <=> ATP + L-Methionine + H2O (R00177, EC 2.5.1.6). Catalysed by S-adenosylmethionine synthetase: D1010_06810.
Nicotinate => Nicotinate D-ribonucleotide. Nicotinate D-ribonucleotide + Diphosphate + ADP + Orthophosphate <=> Nicotinate + 5-Phospho-alpha-D-ribose 1-diphosphate + ATP + H2O + H+ (R01724, EC 6.3.4.21). Catalysed by nicotinate phosphoribosyltransferase: D1010_05655, D1010_11890.
Pyridoxine <=> Pyridoxine phosphate. ATP + Pyridoxine <=> ADP + Pyridoxine phosphate (R01909, EC 2.7.1.35). Catalysed by pyridoxine kinase: D1010_16420.
L-Cysteine => [Enzyme]-S-sulfanylcysteine. [Enzyme]-cysteine + L-Cysteine <=> [Enzyme]-S-sulfanylcysteine + L-Alanine (R07460, EC 2.8.1.7). Catalysed by cysteine desulfurase: D1010_07830, D1010_08035.
7,8-Dihydrobiopterin => Tetrahydrobiopterin. Tetrahydrobiopterin + NADP+ <=> 7,8-Dihydrobiopterin + NADPH + H+ (R11765, EC 1.5.1.3). Catalysed by dihydrofolate reductase: D1010_08415.
THF-polyglutamate <=> THF-polyglutamate. ATP + THF-polyglutamate(n) + L-Glutamate <=> ADP + Orthophosphate + THF-polyglutamate(n+1) (R04241, EC 6.3.2.17). Catalysed by dihydrofolate synthase / folylpolyglutamate synthase: D1010_07850.

## Modules complete in this genome
C1-unit interconversion, prokaryotes (M00140)
